ACHN_Zielinski_2017_core (PhysiCelldFBA/dfba_sbml_models): Glycine and Serine Metabolism
Organism: Homo sapiens
4 reactions and 5 genes.
The model file names no subsystems; reactions are grouped by the subsystem or pathway that their identifiers have in BiGG, VMH, KEGG or MetaCyc, so a group may be only a fragment of its pathway.

- 3-Phospho-D-glycerate + Nicotinamide adenine dinucleotide → 3-Phosphohydroxypyruvate + H+ + Nicotinamide adenine dinucleotide - reduced in the cytosol. phosphoglycerate dehydrogenase (EC 1.1.1.95), encoded by PHGDH.
- 3-Phosphohydroxypyruvate + L-Glutamate → 2-Oxoglutarate + H+ + O-Phospho-L-serine in the cytosol. Phosphoserine transaminase (EC 2.6.1.52), encoded by PSAT1 or PSAT1.
- H+ + H2O + O-Phospho-L-serine → Phosphate + L-Serine in the cytosol. PSP L (EC 3.1.3.3), encoded by PSPHP1 or PSPH.
- L-Serine + 5,6,7,8-Tetrahydrofolate ⇌ Glycine + H2O + 5,10-Methylenetetrahydrofolate in the cytosol. glycine hydroxymethyltransferase, reversible (EC 2.1.2.1), encoded by SHMT1 or SHMT1.

Genes: SHMT1, PHGDH, PSAT1, PSPHP1, PSPH